C_acetobutylicum (DriesClose/Validation-PaRMMoSaHN): ectoine biosynthesis
Organism: an organism or community that the file does not name
3 reactions and 5 genes.

- ATP + L-Aspartate <=> ADP + 4-Phospho-L-aspartate in the cytosol. ATP:L-aspartate 4-phosphotransferase (EC 2.7.2.4), encoded by BCPNCO_09345.
- Phosphate + NADP + L-Aspartate4-semialdehyde <=> H+ + NADPH + 4-Phospho-L-aspartate in the cytosol. L-Aspartate-4-semialdehyde:NADP+ oxidoreductase (phosphorylating) (EC 1.2.1.11), encoded by BCPNCO_00135 or BCPNCO_03090.
- L-Glutamate + L-Aspartate4-semialdehyde <=> 2-Oxoglutarate + L-2,4-Diaminobutyrate in the cytosol. L-2,4-diaminobutyrate:2-oxoglutarate 4-aminotransferase (EC 2.6.1.76), encoded by BCPNCO_02075 or BCPNCO_12225.